170187.11 (emmamglass/PATHGENN): Chlorocyclohexane and chlorobenzene degradation
Organism: Streptococcus pneumoniae TIGR4
11 reactions and 4 genes.
The model file names no subsystems; reactions are grouped by the subsystem or pathway that their identifiers have in BiGG, VMH, KEGG or MetaCyc, so a group may be only a fragment of its pathway.
Gene identifiers with a prefix, such as bcir:C2I06_20200, appear to be sequence matches in KEGG and can belong to other species.

1. Chloroacetic acid halidohydrolase, EC 3.8.1.2, 3.8.1.3
   Chloroacetic acid + H2O <-> Cl- + Glycolate + H+  (cytosol)
   Genes: bcir:C2I06_20200

2. LINB2-RXN, EC 3.8.1.5
   2,4,5-Trichloro-2,5-cyclohexadiene-1-ol + H2O <-> 2,5-Dichloro-2,5-cyclohexadiene-1,4-diol + H+ + Cl-  (cytosol)
   Genes: dia:Dtpsy_1592

3. 1,3,4,6-Tetrachloro-1,4-cyclohexadiene chlorohydrolase, EC 3.8.1.5
   1,3,4,6-Tetrachloro-1,4-cyclohexadiene + H2O <-> H+ + Cl- + 2,4,5-Trichloro-2,5-cyclohexadiene-1-ol  (cytosol)
   Genes: dia:Dtpsy_1592

4. beta-hexachlorocyclohexane halidohydrolase, EC 3.8.1.5
   beta-BHC + H2O <-> beta-2,3,4,5,6-Pentachlorocyclohexanol + H+ + Cl-  (cytosol)
   Genes: dia:Dtpsy_1592

5. beta-2,3,4,5,6-Pentachlorocyclohexanol halidohydrolase, EC 3.8.1.5
   H2O + beta-2,3,4,5,6-Pentachlorocyclohexanol <-> beta-2,3,5,6-Tetrachloro-1,4-cyclohexanediol + H+ + Cl-  (cytosol)
   Genes: dia:Dtpsy_1592

6. 4-carboxymethylenebut-2-en-4-olide lactonohydrolase, EC 3.1.1.45
   trans-4-Carboxymethylenebut-2-en-4-olide + H2O <-> Maleylacetate + H+  (cytosol)
   Genes: llu:AKJ09_01258

7. 4-Carboxymethylenebut-2-en-4-olide lactonohydrolase, EC 3.1.1.45
   4-Carboxymethylenebut-2-en-4-olide + H2O <-> H+ + Maleylacetate  (cytosol)
   Genes: llu:AKJ09_01258

8. 4-carboxymethylenebut-2-en-4-olide lactonohydrolase, EC 3.1.1.45
   2,5-Dichloro-carboxymethylenebut-2-en-4-olide + H2O -> 2,5-Dichloro-4-oxohex-2-enedioate + H+  (cytosol)
   Genes: llu:AKJ09_01258

9. 2,3,5-trichlorodienelactone lactonohydrolase, EC 3.1.1.45
   2,3,5-Trichlorodienelactone + H2O -> 2,3,5-Trichloromaleylacetate + H+  (cytosol)
   Genes: llu:AKJ09_01258

10. Protoanemonin lactonohydrolase, EC 3.1.1.45
   Protoanemonin + H2O <-> cis-Acetylacrylate + H+  (cytosol)
   Genes: llu:AKJ09_01258

11. rxn03706, EC 1.13.11.2
   4-Chlorocatechol + O2 -> 5-Chloro-2-hydroxymuconic semialdehyde + H+  (cytosol)
   Genes: spn:SP_0073

Genes: bcir:C2I06_20200, dia:Dtpsy_1592, llu:AKJ09_01258, spn:SP_0073